One subsystem of KBase model GCF_001447335.1, a genome-scale metabolic model of Aeromonas schubertii: 23 reactions and 30 genes.
The model file names no subsystems; reactions are grouped by the subsystem or pathway that their identifiers have in BiGG, VMH, KEGG or MetaCyc, so a group may be only a fragment of its pathway.

- ATP + Oxaloacetate => ADP + CO2 + Phosphoenolpyruvate in the cytosol. ATP:oxaloacetate carboxy-lyase (transphosphorylating;phosphoenolpyruvate-forming) (EC 4.1.1.49), encoded by WL1483_RS20120.
- ATP + Pyruvate <=> ADP + Phosphoenolpyruvate + H+ in the cytosol. ATP:pyruvate 2-O-phosphotransferase (EC 2.7.1.40), encoded by WL1483_RS13815 and WL1483_RS14810.
- 2-Phospho-D-glycerate <=> H2O + Phosphoenolpyruvate in the cytosol. 2-phospho-D-glycerate hydro-lyase (phosphoenolpyruvate-forming) (EC 4.2.1.11), encoded by WL1483_RS04300.
- H2O + Salicin-6P => beta-D-Glucose 6-phosphate + Saligenin in the cytosol. Salicin 6-phosphate glucohydrolase (EC 3.2.1.86), encoded by WL1483_RS12100.
- beta-D-Glucose 6-phosphate <=> D-fructose-6-phosphate in the cytosol. beta-D-Glucose 6-phosphate ketol-isomerase (EC 5.3.1.9), encoded by WL1483_RS20190.
- ATP + beta-D-Glucose <=> ADP + H+ + beta-D-Glucose 6-phosphate in the cytosol. ATP:beta-D-glucose 6-phosphotransferase (EC 2.7.1.1, 2.7.1.2), encoded by WL1483_RS13805.
- D-glucose-6-phosphate <=> beta-D-Glucose 6-phosphate in the cytosol. alpha-D-Glucose 6-phosphate ketol-isomerase (EC 5.1.3.15, 5.3.1.9), encoded by WL1483_RS20190.
- ADPglucose + glycogen(n-1) <=> ADP + Glycogen in the cytosol. glycogen synthase (ADPGlc) (EC 2.4.1.21), encoded by WL1483_RS18010.
- H2O + Arbutin-6P => Quinol + beta-D-Glucose 6-phosphate in the cytosol. Arbutin 6-phosphate glucohydrolase (EC 3.2.1.86), encoded by WL1483_RS12100.
- 2-Phospho-D-glycerate <=> 3-Phosphoglycerate in the cytosol. 2-Phospho-D-glycerate 2,3-phosphomutase (EC 5.4.2.1, 5.4.2.11, 5.4.2.12), encoded by WL1483_RS19545.
- ATP + 3-Phosphoglycerate <=> ADP + 1,3-Bisphospho-D-glycerate in the cytosol. ATP:3-phospho-D-glycerate 1-phosphotransferase (EC 2.7.2.3), encoded by WL1483_RS04510.
- NAD + Phosphate + Glyceraldehyde3-phosphate <=> NADH + H+ + 1,3-Bisphospho-D-glycerate in the cytosol. D-Glyceraldehyde-3-phosphate:NAD+ oxidoreductase(phosphorylating) (EC 1.2.1.12, 1.2.1.59), encoded by WL1483_RS15815.
- H2O + 1,3-Bisphospho-D-glycerate => Phosphate + H+ + 3-Phosphoglycerate in the cytosol. 3-Phospho-D-glyceroyl phosphate phosphohydrolase (EC 3.6.1.7), encoded by WL1483_RS10575.
- NADPH + H+ + 1,3-Bisphospho-D-glycerate => NADP + Phosphate + Glyceraldehyde3-phosphate in the cytosol. D-Glyceraldehyde-3-phosphate:NADP+ oxidoreductase(phosphorylating) (EC 1.2.1.13, 1.2.1.59), encoded by WL1483_RS15785.
- Glyceraldehyde3-phosphate <=> Glycerone-phosphate in the cytosol. D-glyceraldehyde-3-phosphate aldose-ketose-isomerase (EC 5.3.1.1), encoded by WL1483_RS10310.
- NAD + Ethanol <=> NADH + H+ + Acetaldehyde in the cytosol. Ethanol:NAD+ oxidoreductase (EC 1.1.1.1, 1.1.1.71), encoded by WL1483_RS07450 and WL1483_RS06025 and WL1483_RS06365.
- H2O + NAD + Acetaldehyde => NADH + Acetate + 2 H+ in the cytosol. Acetaldehyde:NAD+ oxidoreductase (EC 1.2.1.3, 1.2.1.5), encoded by WL1483_RS19765 and WL1483_RS04685 and WL1483_RS06040.
- ATP + CoA + Acetate <=> PPi + AMP + Acetyl-CoA + H+ in the cytosol. Acetate:CoA ligase (AMP-forming) (EC 6.2.1.1), encoded by WL1483_RS05095.
- Acetyl-CoA + Dihydrolipoamide <=> CoA + S-Acetyldihydrolipoamide in the cytosol. acetyl-CoA:enzyme N6-(dihydrolipoyl)lysine S-acetyltransferase (EC 2.3.1.12), encoded by WL1483_RS16590.
- Lipoamide + 2-Hydroxyethyl-ThPP <=> TPP + S-Acetyldihydrolipoamide in the cytosol. 2-(alpha-Hydroxyethyl)thiamine diphosphate:lipoamide (EC 1.2.4.1), encoded by WL1483_RS16595.
- Pyruvate + TPP + H+ => CO2 + 2-Hydroxyethyl-ThPP in the cytosol. pyruvate:thiamin diphosphate acetaldehydetransferase (decarboxylating) (EC 1.2.4.1, 2.2.1.6, 4.1.1.1), encoded by (WL1483_RS19925 and WL1483_RS19920 and WL1483_RS19060 and WL1483_RS19055) or WL1483_RS16595.
- Glucose-1-phosphate <=> D-glucose-6-phosphate in the cytosol. alpha-D-Glucose 1-phosphate 1,6-phosphomutase (EC 5.4.2.2, 5.4.2.5), encoded by WL1483_RS06675.
- D-Glucose <=> beta-D-Glucose in the cytosol. D-glucose 1-epimerase (EC 5.1.3.3), encoded by WL1483_RS01040 and WL1483_RS15820.

Subsystem: Glycolysis / Gluconeogenesis